Cardiolipin Biosynthesis CL(14:0/14:0/a-17:0/i-22:0) (SMP0199179)

Organism: Homo sapiens
Category: Metabolite Pathway / Metabolic

Summary:
Cardiolipin (CL) is an important component of the inner mitochondrial membrane where it constitutes about 20% of the total lipid composition. It is essential for the optimal function of numerous enzymes that are involved in mitochondrial energy metabolism (Wikipedia). Cardiolipin biosynthesis occurs mainly in the mitochondria, but there also exists an alternative synthesis route for CDP-diacylglycerol that takes place in the endoplasmic reticulum. This second route may supplement this pathway. All membrane-localized enzymes are coloured dark green in the image. First, dihydroxyacetone phosphate (or glycerone phosphate) from glycolysis is used by the cytosolic enzyme glycerol-3-phosphate dehydrogenase [NAD(+)] to synthesize sn-glycerol 3-phosphate. Second, the mitochondrial outer membrane enzyme glycerol-3-phosphate acyltransferase esterifies an acyl-group to the sn-1 position of sn-glycerol 3-phosphate to form 1-acyl-sn-glycerol 3-phosphate (lysophosphatidic acid or LPA). Third, the enzyme 1-acyl-sn-glycerol-3-phosphate acyltransferase converts LPA into phosphatidic acid (PA or 1,2-diacyl-sn-glycerol 3-phosphate) by esterifying an acyl-group to the sn-2 position of the glycerol backbone. PA is then transferred to the inner mitochondrial membrane to continue cardiolipin synthesis. Fourth, magnesium-dependent phosphatidate cytidylyltransferase catalyzes the conversion of PA into CDP-diacylglycerol. Fifth, CDP-diacylglycerol--glycerol-3-phosphate 3-phosphatidyltransferase synthesizes phosphatidylglycerophosphate (PGP). Sixth, phosphatidylglycerophosphatase and protein-tyrosine phosphatase dephosphorylates PGP to form phosphatidylglycerol (PG). Last, cardiolipin synthase catalyzes the synthesis of cardiolipin by transferring a phosphatidyl group from a second CDP-diacylglycerol to PG. It requires a divalent metal cation cofactor.

Reactions among these elements:
1. Dihydroxyacetone phosphate + NADH => Glycerol 3-phosphate + NAD; enzyme: Glycerol-3-phosphate dehydrogenase [NAD(+)], cytoplasmic (GPD1)
2. CDP-DG(14:0/14:0) + Glycerol 3-phosphate => PGP(14:0/14:0) + Cytidine monophosphate; enzyme: CDP-diacylglycerol--glycerol-3-phosphate 3-phosphatidyltransferase, mitochondrial
3. Tetradecanoyl-CoA  + Glycerol 3-phosphate => Coenzyme A + LysoPA(14:0/0:0); enzyme: Glycerol-3-phosphate acyltransferase (GPAM), glycerol-3-phosphate acyltransferase
4. LysoPA(14:0/0:0) + Tetradecanoyl-CoA  => Coenzyme A + PA(14:0/14:0); enzyme: 1-Acyl-sn-glycerol-3-phosphate acyltransferase epsilon

Proteins:
Glycerol-3-phosphate dehydrogenase [NAD(+)], cytoplasmic (GPD1, P21695); 1-Acyl-sn-glycerol-3-phosphate acyltransferase epsilon (AGPAT5, Q9NUQ2); Phosphatidate cytidylyltransferase 2 (CDS2, O95674); CDP-diacylglycerol--glycerol-3-phosphate 3-phosphatidyltransferase, mitochondrial (PGS1, Q32NB8); Phosphatidylglycerophosphatase and protein-tyrosine phosphatase 1 (PTPMT1, Q8WUK0); Cardiolipin synthase (CRLS1, Q9UJA2); Glycerol-3-phosphate acyltransferase

Genes in the diagram:
GPAM

Metabolites:
CDP-DG(14:0/14:0); CDP-DG(a-17:0/i-22:0); Coenzyme A; Cytidine monophosphate; Cytidine triphosphate; Dihydroxyacetone phosphate; Glycerol 3-phosphate; Hydrogen Ion; LysoPA(14:0/0:0); NAD; NADH; PA(14:0/14:0); PG(16:0/16:0); PGP(14:0/14:0); Phosphate; Pyrophosphate; Tetradecanoyl-CoA ; Water

References:
PMID 16678169, PMID 21173190, PMID 22409430, PMID 18238778, PMID 24549054, PMID 7772607, PMID 14702039, PMID 17974005